Histidine metabolism in an organism or community that the file does not name
Subsystem of MEint14260_SEED_model (celawson87/reverseEcology), a genome-scale metabolic model of an organism or community that the file does not name. It holds 7 reactions and 6 genes.
The model file names no subsystems; reactions are grouped by the subsystem or pathway that their identifiers have in BiGG, VMH, KEGG or MetaCyc, so a group may be only a fragment of its pathway.

1. 5-Amino-2-oxopentanoate:2-oxoglutarate aminotransferase (rxn02320_c0), EC 2.6.1.9
   L-histidinol-phosphate + 2-Oxoglutarate <=> imidazole acetol-phosphate + L-Glutamate  (cytosol_0)
   Genes: kb|g.261655.CDS.1215 and unknown gene

2. 5-Formiminotetrahydrofolate:L-glutamate N-formiminotransferase (rxn01641_c0), EC 2.1.2.5
   5-Formiminotetrahydrofolate + L-Glutamate <=> N-Formimino-L-glutamate + Tetrahydrofolate  (cytosol_0)
   Genes: kb|g.261655.CDS.731

3. L-Histidinol:NAD+ oxidoreductase (rxn02159_c0), EC 1.1.1.23
   L-Histidinol + NAD <=> L-Histidinal + H+ + NADH  (cytosol_0)
   Genes: kb|g.261655.CDS.745

4. L-Histidinal:NAD+ oxidoreductase (rxn00863_c0), EC 1.1.1.23
   L-Histidinal + H2O + NAD => 2 H+ + L-Histidine + NADH  (cytosol_0)
   Genes: kb|g.261655.CDS.745

5. 1-(5-Phospho-D-ribosyl)-ATP:pyrophosphate phosphoribosyl-transferase (rxn00789_c0), EC 2.4.2.17
   ATP + PRPP => PPi + Phosphoribosyl-ATP  (cytosol_0)
   Genes: kb|g.261655.CDS.972

6. Imidazole-glycerol-3-phosphate synthase (rxn03135_c0), EC 2.4.2.-, 4.1.3.-, 4.3.2.10
   phosphoribulosylformimino-AICAR-phosphate + L-Glutamine => H+ + AICAR + L-Glutamate + D-erythro-imidazol-glycerol-phosphate  (cytosol_0)
   Genes: unknown gene and kb|g.261655.CDS.1217

7. D-erythro-1-(Imidazol-4-yl)glycerol 3-phosphate hydro-lyase (rxn02473_c0), EC 4.2.1.19
   D-erythro-imidazol-glycerol-phosphate => imidazole acetol-phosphate + H2O  (cytosol_0)
   Genes: kb|g.261655.CDS.1216